One subsystem of BiGGr 562_15193, a genome-scale metabolic model of Escherichia coli (genome 562.15193): 14 reactions and 26 genes.

1. Sulfate adenyltransferase, EC 2.7.7.4
   ATP(4-) + GTP(4-) + H2O + sulfate → 5'-adenylyl sulfate(2-) + GDP(3-) + phosphate + diphosphate(3-)  (cytosol)
   Genes: EGCKKBID_01744 and EGCKKBID_01743

2. adenylyl-sulfate kinase, EC 2.7.1.25
   5'-adenylyl sulfate(2-) + ATP(4-) → ADP(3-) + hydron + 3'-phosphonato-5'-adenylyl sulfate(4-)  (cytosol)
   Genes: EGCKKBID_01742

3. sulfite reductase (NADPH2), EC 1.8.1.2
   5 hydron + 3 NADPH(4-) + sulfite → 3 H2O + hydrogen sulfide + 3 NADP(3-)  (cytosol)
   Genes: EGCKKBID_01750 and EGCKKBID_01749

4. cysteine synthase, EC 2.5.1.47, 2.5.1.65
   O-acetyl-L-serine + hydrogen sulfide → acetate + L-cysteine zwitterion + hydron  (cytosol)
   Genes: EGCKKBID_01471 or EGCKKBID_01465

5. Cysteine Desulfhydrase, EC 4.4.1.1, 4.4.1.28, 4.4.1.8
   L-cysteine zwitterion + H2O → hydrogen sulfide + ammonium + pyruvate  (cytosol)
   Genes: EGCKKBID_02007 or EGCKKBID_02725

6. cysteine transaminase irreversible, EC 2.6.1.1, 2.6.1.3
   2-oxoglutarate(2-) + L-cysteine zwitterion → L-glutamate(1-) + 3-mercaptopyruvate  (cytosol)
   Genes: EGCKKBID_04535

7. 3-mercaptopyruvate sulfurtransferase, EC 2.8.1.2
   hydrogen cyanide + 3-mercaptopyruvate → hydron + pyruvate + thiocyanate  (cytosol)
   Genes: EGCKKBID_01554

8. L-cysteine sulfinic acid desulfurase, EC 4.1.1.12, 4.4.1.1
   3-sulfinato-L-alaninate(2-) + 2 hydron → L-alanine + sulfur dioxide  (cytosol)
   Genes: EGCKKBID_01799 or EGCKKBID_00591

9. Phosphoadenylyl-sulfate reductase (thioredoxin)
   Reduced thioredoxin + 3'-phosphonato-5'-adenylyl sulfate(4-) → Oxidized thioredoxin + 2 hydron + adenosine 3',5'-bismonophosphate(4-) + sulfite  (cytosol)
   Genes: (EGCKKBID_01609 and EGCKKBID_01748) or (EGCKKBID_02793 and EGCKKBID_01748)

10. 3',5'-bisphosphate nucleotidase, EC 3.1.3.7, 3.1.3.97
   H2O + adenosine 3',5'-bismonophosphate(4-) → adenosine 5'-monophosphate(2-) + phosphate  (cytosol)
   Genes: EGCKKBID_03297

11. Phosphoadenylyl-sulfate reductase (glutaredoxin)
   Glutaredoxin (reduced) + 3'-phosphonato-5'-adenylyl sulfate(4-) → Glutaredoxin (oxidized) + 2 hydron + adenosine 3',5'-bismonophosphate(4-) + sulfite  (cytosol)
   Genes: (EGCKKBID_02622 and EGCKKBID_01748) or (EGCKKBID_04649 and EGCKKBID_01748) or (EGCKKBID_00564 and EGCKKBID_01748)

12. serine O-acetyltransferase, EC 2.3.1.30
   acetyl-CoA(4-) + L-serine ⇌ O-acetyl-L-serine + coenzyme A(4-)  (cytosol)
   Genes: EGCKKBID_02619

13. alanyl aminopeptidase (cys-gly), EC 3.4.11.1, 3.4.11.2, 3.4.11.23
   L-cysteinylglycine zwitterion + H2O → L-cysteine zwitterion + glycine  (cytosol)
   Genes: EGCKKBID_04539 or EGCKKBID_03340 or EGCKKBID_01556 or EGCKKBID_03825

14. D-cysteine desulfhydrase, EC 4.4.1.15
   D-cysteine zwitterion + H2O → hydrogen sulfide + ammonium + pyruvate  (cytosol)
   Genes: EGCKKBID_00879

Genes: EGCKKBID_02007, EGCKKBID_02725, EGCKKBID_01744, EGCKKBID_01743, EGCKKBID_02619, EGCKKBID_01471, EGCKKBID_01465, EGCKKBID_03297, EGCKKBID_01609, EGCKKBID_01748, EGCKKBID_02793, EGCKKBID_01750, EGCKKBID_01749, EGCKKBID_01742, EGCKKBID_01554, EGCKKBID_04539, EGCKKBID_03340, EGCKKBID_01556, EGCKKBID_03825, EGCKKBID_02622, EGCKKBID_04649, EGCKKBID_00564, EGCKKBID_01799, EGCKKBID_00591, EGCKKBID_00879, EGCKKBID_04535

Subsystem: Cysteine Metabolism